SRR9220408.asm1 (Gibbons-Lab/2021_microbiome_course_data): Purine metabolism (De novo)
Organism: an organism or community that the file does not name
3 reactions and 4 genes.
The model file names no subsystems; reactions are grouped by the subsystem or pathway that their identifiers have in BiGG, VMH, KEGG or MetaCyc, so a group may be only a fragment of its pathway.

reaction | equation | compartment | EC | gene rule | PMID
PPRGL: Phosphoribosylamine---glycine ligase | ATP + Glycine + 5-Phospho-beta-D-ribosylamine ⇌ ADP + N1-(5-Phospho-D-ribosyl)glycinamide + H+ + Phosphate | cytosol | 6.3.4.13 | k141_66_34 | -
PRFGCL: Phosphoribosylformylglycinamidine cyclo-ligase | ATP + 2-(Formamido)-N1-(5-phospho-D-ribosyl)acetamidine → ADP + 5-amino-1-(5-phospho-D-ribosyl)imidazole + Phosphate + H+ | cytosol | 6.3.3.1 | k141_66_35 | -
AIRC1: Phosphoribosylaminoimidazole carboxylase  ATP dependent | 5-amino-1-(5-phospho-D-ribosyl)imidazole + ATP + CO2 + H2O → 5-amino-1-(5-phospho-D-ribosyl)imidazole-4-carboxylate + ADP + 2 H+ + Phosphate | cytosol | - | k141_66_27 and k141_66_28 | -

Genes: k141_66_27, k141_66_28, k141_66_34, k141_66_35